Lactobacillus johnsonii strain LJ0 (Tjmoutinho/Lactobacillus): Fatty acid elongation
Organism: Lactobacillus johnsonii
6 reactions and 1 gene.
The model file names no subsystems; reactions are grouped by the subsystem or pathway that their identifiers have in BiGG, VMH, KEGG or MetaCyc, so a group may be only a fragment of its pathway.

1. Hexanoyl-CoA:acetyl-CoA C-acyltransferase (rxn03248_c), EC 2.3.1.16
   Acetyl-CoA + Hexanoyl-CoA <=> CoA + 3-Oxooctanoyl-CoA  (cytosol)
   Genes: 33959_._304_._peg_._1672

2. Octanoyl-CoA:acetyl-CoA C-acyltransferase (rxn02680_c), EC 2.3.1.16
   Acetyl-CoA + Octanoyl-CoA <=> CoA + 3-Oxodecanoyl-CoA  (cytosol)
   Genes: 33959_._304_._peg_._1672

3. myristoyl-CoA:acetylCoA C-myristoyltransferase (rxn02804_c), EC 2.3.1.155, 2.3.1.16
   Acetyl-CoA + Myristoyl-CoA <=> CoA + 3-Oxopalmitoyl-CoA  (cytosol)
   Genes: 33959_._304_._peg_._1672

4. Decanoyl-CoA:acetyl-CoA C-acyltransferase (rxn03243_c), EC 2.3.1.16
   Acetyl-CoA + Decanoyl-CoA <=> CoA + 3-Oxododecanoyl-CoA  (cytosol)
   Genes: 33959_._304_._peg_._1672

5. butanoyl-CoA:acetyl-CoA C-butanoyltransferase (rxn00874_c), EC 2.3.1.16, 2.3.1.9
   Acetyl-CoA + Butyryl-CoA <=> CoA + 3-Oxohexanoyl-CoA  (cytosol)
   Genes: 33959_._304_._peg_._1672 or 33959_._304_._peg_._1672

6. Lauroyl-CoA:acetyl-CoA C-acyltransferase (rxn06510_c), EC 2.3.1.16
   Acetyl-CoA + Lauroyl-CoA <=> CoA + 3-Oxotetradecanoyl-CoA  (cytosol)
   Genes: 33959_._304_._peg_._1672